AGORA2 Campylobacter curvus 525 92: Glycerophospholipid metabolism (part 2 of 2)
Organism: Campylobacter curvus 525 92
168 reactions and 15 genes.

- H2O + 1,2-dioctadecanoyl-sn-glycerol 3-phosphate → 2-octadecanoyl-sn-glycerol 3-phosphate + octadecanoate (n-C18:0) in the cytosol. Phospholipase A1 (phosphatidate, n-C18:0) (EC 3.1.1.32), encoded by 360105.10.peg.1814.
- 2-Acyl-sn-glycero-3-phosphoethanolamine (n-C18:0) + H+ + octadecanoate (n-C18:0) → H2O + phosphatidylethanolamine (dioctadecanoyl, n-C18:0) in the cytosol. Phospholipase A1 (phosphatidylethanolamine, n-C18:0), reversed (EC 3.1.1.32), encoded by 360105.10.peg.1814.
- H2O + phosphatidylethanolamine (dioctadecanoyl, n-C18:0) → 1-Acyl-sn-glycero-3-phosphoethanolamine (n-C18:0) + H+ + octadecanoate (n-C18:0) in the cytosol. Phospholipase A2 (phosphatidylethanolamine, n-C18:0) (EC 3.1.1.4), encoded by 360105.10.peg.1814.
- H2O + 1,2-dioctadecanoyl-sn-glycerol 3-phosphate → 1-octadecanoyl-sn-glycerol 3-phosphate + H+ + octadecanoate (n-C18:0) in the cytosol. Phospholipase A2 (phosphatidate, n-C18:0) (EC 3.1.1.4), encoded by 360105.10.peg.1814.
- Glycerol 3-phosphate + cis-octadec-11-enoyl-[acyl-carrier protein] (n-C18:1) → 1-octadec-11-enoyl-sn-glycerol 3-phosphate + acyl carrier protein in the cytosol. glycerol-3-phosphate acyltransferase (C18:1) (EC 2.3.1.15), encoded by 360105.10.peg.1641 and 360105.10.peg.1636.
- 1-octadec-11-enoyl-sn-glycerol 3-phosphate + cis-octadec-11-enoyl-[acyl-carrier protein] (n-C18:1) → acyl carrier protein + 1,2-dioctadec-11-enoyl-sn-glycerol 3-phosphate in the cytosol. 1-octadec-7-enoyl-sn-glycerol 3-phosphate O-acyltransferase (n-C18:1) (EC 2.3.1.51), encoded by 360105.10.peg.471 or 360105.10.peg.1067.
- CTP + H+ + 1,2-dioctadec-11-enoyl-sn-glycerol 3-phosphate → CDP-1,2-dioctadec-11-enoylglycerol + Diphosphate in the cytosol. CDP-diacylglycerol synthetase (n-C18:1) (EC 2.7.7.41), encoded by 360105.10.peg.1799 or 360105.10.peg.472.
- CDP-1,2-dioctadec-11-enoylglycerol + Glycerol 3-phosphate → CMP + H+ + Phosphatidylglycerophosphate (dioctadec-11-enoyl, n-C18:1) in the cytosol. Phosphatidylglycerol synthase (n-C18:1) (EC 2.7.8.5), encoded by 360105.10.peg.953 or 360105.10.peg.470.
- H2O + Phosphatidylglycerophosphate (dioctadec-11-enoyl, n-C18:1) → Phosphatidylglycerol (dioctadec-11-enoyl, n-C18:1) + phosphate in the cytosol. phosphatidylglycerol phosphate phosphatase (n-C18:1) (EC 3.1.3.27), encoded by 360105.10.peg.1408.
- H2O + Phosphatidylglycerol (dioctadec-11-enoyl, n-C18:1) → 2-Acyl-sn-glycero-3-phosphoglycerol (n-C18:1) + H+ + octadecenoate (n-C18:1) in the cytosol. Phospholipase A1 (phosphatidylglycerol, n-C18:1) (EC 3.1.1.32), encoded by 360105.10.peg.1814.
- H2O + Phosphatidylglycerol (dioctadec-11-enoyl, n-C18:1) → 1-Acyl-sn-glycero-3-phosphoglycerol (n-C18:1) + H+ + octadecenoate (n-C18:1) in the cytosol. Phospholipase A2 (phosphatidylglycerol, n-C18:1) (EC 3.1.1.4), encoded by 360105.10.peg.1814.
- CDP-1,2-dioctadec-11-enoylglycerol + L-serine → CMP + H+ + phosphatidylserine (dioctadec-11-enoyl, n-C18:1) in the cytosol. Phosphatidylserine syntase (n-C18:1) (EC 2.7.8.8), encoded by 360105.10.peg.453.
- H+ + phosphatidylserine (dioctadec-11-enoyl, n-C18:1) → CO2 + phosphatidylethanolamine (dioctadec-11-enoyl, n-C18:1) in the cytosol. Phosphatidylserine decarboxylase (n-C18:1) (EC 4.1.1.65), encoded by 360105.10.peg.672.
- H2O + phosphatidylethanolamine (dioctadec-11-enoyl, n-C18:1) → 2-Acyl-sn-glycero-3-phosphoethanolamine (n-C18:1) + H+ + octadecenoate (n-C18:1) in the cytosol. Phospholipase A1 (phosphatidylethanolamine, n-C18:1) (EC 3.1.1.32), encoded by 360105.10.peg.1814.
- H2O + phosphatidylethanolamine (dioctadec-11-enoyl, n-C18:1) → 1-Acyl-sn-glycero-3-phosphoethanolamine (n-C18:1) + H+ + octadecenoate (n-C18:1) in the cytosol. Phospholipase A2 (phosphatidylethanolamine, n-C18:1) (EC 3.1.1.4), encoded by 360105.10.peg.1814.
- H2O + 1,2-dioctadec-11-enoyl-sn-glycerol 3-phosphate → 2-octadec-11-enoyl-sn-glycerol 3-phosphate + octadecenoate (n-C18:1) in the cytosol. Phospholipase A1 (phosphatidate, n-C18:1) (EC 3.1.1.32), encoded by 360105.10.peg.1814.
- H2O + 1,2-dioctadec-11-enoyl-sn-glycerol 3-phosphate → 1-octadec-11-enoyl-sn-glycerol 3-phosphate + H+ + octadecenoate (n-C18:1) in the cytosol. Phospholipase A2 (phosphatidate, n-C18:1) (EC 3.1.1.4), encoded by 360105.10.peg.1814.
- fa4coa,Anteiso-C15:0 CoA Anteisopentadecanoyl-CoA + Glycerol 3-phosphate + H+ → 1-anteisopentadecanoyl-sn-glycerol 3-phosphate (12-methyl-tetradecanoyl, anteiso-C15) + CoA in the cytosol. anteisopentadecanoyl-glycerol-3-phosphate O-acyltransferase (EC 2.3.1.15), encoded by 360105.10.peg.1641 and 360105.10.peg.1636.
- 1-anteisopentadecanoyl-sn-glycerol 3-phosphate (12-methyl-tetradecanoyl, anteiso-C15) + fa4coa,Anteiso-C15:0 CoA Anteisopentadecanoyl-CoA → CoA + H+ + 1,2-dianteisopentadecanoyl-sn-glycerol 3-phosphate (12-methyl-tetradecanoyl, anteiso-C15) in the cytosol. anteisopentadecanoyl-1-acylglycerol-3-phosphate O-acyltransferase (EC 2.3.1.51), encoded by 360105.10.peg.471 or 360105.10.peg.1067.
- CTP + H+ + 1,2-dianteisopentadecanoyl-sn-glycerol 3-phosphate (12-methyl-tetradecanoyl, anteiso-C15) → CDP-1,2-dianteisopentadecanoylglycerol (12-methyl-tetradecanoyl, anteiso-C15) + Diphosphate in the cytosol. anteisopentadecanoyl-phosphatidate cytidylyltransferase (EC 2.7.7.41), encoded by 360105.10.peg.1799 or 360105.10.peg.472.
- CDP-1,2-dianteisopentadecanoylglycerol (12-methyl-tetradecanoyl, anteiso-C15) + Glycerol 3-phosphate → CMP + H+ + Phosphatidylglycerophosphate (12-methyl-tetradecanoyl, anteiso-C15) in the cytosol. anteisopentadecanoyl-CDPdiacylglycerolsn-glycerol-3-phosphate 3-phosphatidyltransferase (EC 2.7.8.5), encoded by 360105.10.peg.953 or 360105.10.peg.470.
- H2O + Phosphatidylglycerophosphate (12-methyl-tetradecanoyl, anteiso-C15) → Phosphatidylglycerol (12-methyl-tetradecanoyl, anteiso-C15) + phosphate in the cytosol. anteisopentadecanoyl-Phosphatidylglycerophosphate phosphohydrolase (EC 3.1.3.27), encoded by 360105.10.peg.1408.
- CDP-1,2-dianteisopentadecanoylglycerol (12-methyl-tetradecanoyl, anteiso-C15) + L-serine → CMP + H+ + Phosphatidylserine (12-methyl-tetradecanoyl, anteiso-C15) in the cytosol. anteisopentadecanoyl-CDPdiacylglycerol-serine O-phosphatidyltransferase (EC 2.7.8.8), encoded by 360105.10.peg.453.
- H+ + Phosphatidylserine (12-methyl-tetradecanoyl, anteiso-C15) → CO2 + Phosphatidylethanolamine (12-methyl-tetradecanoyl, anteiso-C15) in the cytosol. anteisopentadecanoyl-phosphatidylserine decarboxylase (EC 4.1.1.65), encoded by 360105.10.peg.672.
- fa12coa,Anteiso-C17:0 CoA Anteisoheptadecanoyl-CoA + Glycerol 3-phosphate → 1-anteisoheptadecanoyl-sn-glycerol 3-phosphate (14-methyl-hexadecanoyl, anteiso-C17) + CoA in the cytosol. anteisoheptadecanoyl-glycerol-3-phosphate O-acyltransferase (EC 2.3.1.15), encoded by 360105.10.peg.1641 and 360105.10.peg.1636.
- 1-anteisoheptadecanoyl-sn-glycerol 3-phosphate (14-methyl-hexadecanoyl, anteiso-C17) + fa12coa,Anteiso-C17:0 CoA Anteisoheptadecanoyl-CoA → CoA + 1,2-dianteisoheptadecanoyl-sn-glycerol 3-phosphate (14-methyl-hexadecanoyl, anteiso-C17) in the cytosol. anteisoheptadecanoyl-1-acylglycerol-3-phosphate O-acyltransferase (EC 2.3.1.51), encoded by 360105.10.peg.471 or 360105.10.peg.1067.
- CTP + H+ + 1,2-dianteisoheptadecanoyl-sn-glycerol 3-phosphate (14-methyl-hexadecanoyl, anteiso-C17) → CDP-1,2-dianteisoheptadecanoylglycerol (14-methyl-hexadecanoyl, anteiso-C17) + Diphosphate in the cytosol. anteisoheptadecanoyl-phosphatidate cytidylyltransferase (EC 2.7.7.41), encoded by 360105.10.peg.1799 or 360105.10.peg.472.
- CDP-1,2-dianteisoheptadecanoylglycerol (14-methyl-hexadecanoyl, anteiso-C17) + Glycerol 3-phosphate → CMP + H+ + Phosphatidylglycerophosphate (14-methyl-hexadecanoyl, anteiso-C17) in the cytosol. anteisoheptadecanoyl-CDPdiacylglycerolsn-glycerol-3-phosphate 3-phosphatidyltransferase (EC 2.7.8.5), encoded by 360105.10.peg.953 or 360105.10.peg.470.
- H2O + Phosphatidylglycerophosphate (14-methyl-hexadecanoyl, anteiso-C17) → Phosphatidylglycerol (14-methyl-hexadecanoyl, anteiso-C17) + phosphate in the cytosol. anteisoheptadecanoyl-Phosphatidylglycerophosphate phosphohydrolase (EC 3.1.3.27), encoded by 360105.10.peg.1408.
- CDP-1,2-dianteisoheptadecanoylglycerol (14-methyl-hexadecanoyl, anteiso-C17) + L-serine → CMP + H+ + Phosphatidylserine (14-methyl-hexadecanoyl, anteiso-C17) in the cytosol. anteisoheptadecanoyl-CDPdiacylglycerol-serine O-phosphatidyltransferase (EC 2.7.8.8), encoded by 360105.10.peg.453.
- H+ + Phosphatidylserine (14-methyl-hexadecanoyl, anteiso-C17) → CO2 + Phosphatidylethanolamine (14-methyl-hexadecanoyl, anteiso-C17) in the cytosol. anteisoheptadecanoyl-phosphatidylserine decarboxylase (EC 4.1.1.65), encoded by 360105.10.peg.672.
- Glycerol 3-phosphate + H+ + fa1coa,Iso-C14:0 CoA Isotetradecanoyl-CoA → 1-isotetradecanoyl-sn-glycerol 3-phosphate (12-methyl-tridecanoyl, iso-C14) + CoA in the cytosol. isotetradecanoyl-glycerol-3-phosphate O-acyltransferase (EC 2.3.1.15), encoded by 360105.10.peg.1641 and 360105.10.peg.1636.
- 1-isotetradecanoyl-sn-glycerol 3-phosphate (12-methyl-tridecanoyl, iso-C14) + fa1coa,Iso-C14:0 CoA Isotetradecanoyl-CoA → CoA + H+ + 1,2-diisotetradecanoyl-sn-glycerol 3-phosphate (12-methyl-tridecanoyl, iso-C14) in the cytosol. isotetradecanoyl-1-acylglycerol-3-phosphate O-acyltransferase (EC 2.3.1.51), encoded by 360105.10.peg.471 or 360105.10.peg.1067.
- CTP + H+ + 1,2-diisotetradecanoyl-sn-glycerol 3-phosphate (12-methyl-tridecanoyl, iso-C14) → CDP-1,2-diisotetradecanoylglycerol (12-methyl-tridecanoyl, iso-C14) + Diphosphate in the cytosol. isotetradecanoyl-phosphatidate cytidylyltransferase (EC 2.7.7.41), encoded by 360105.10.peg.1799 or 360105.10.peg.472.
- CDP-1,2-diisotetradecanoylglycerol (12-methyl-tridecanoyl, iso-C14) + Glycerol 3-phosphate → CMP + H+ + Phosphatidylglycerophosphate (12-methyltridecanoyl, iso-C14) in the cytosol. isotetradecanoyl-CDPdiacylglycerolsn-glycerol-3-phosphate 3-phosphatidyltransferase (EC 2.7.8.5), encoded by 360105.10.peg.953 or 360105.10.peg.470.
- H2O + Phosphatidylglycerophosphate (12-methyltridecanoyl, iso-C14) → Phosphatidylglycerol (12-methyltridecanoyl, iso-C14) + phosphate in the cytosol. isotetradecanoyl-Phosphatidylglycerophosphate phosphohydrolase (EC 3.1.3.27), encoded by 360105.10.peg.1408.
- CDP-1,2-diisotetradecanoylglycerol (12-methyl-tridecanoyl, iso-C14) + L-serine → CMP + H+ + Phosphatidylserine (12-methyl-tridecanoyl, iso-C14) in the cytosol. isotetradecanoyl-CDPdiacylglycerol-serine O-phosphatidyltransferase (EC 2.7.8.8), encoded by 360105.10.peg.453.
- H+ + Phosphatidylserine (12-methyl-tridecanoyl, iso-C14) → CO2 + Phosphatidylethanolamine (12-methyl-tridecanoyl, iso-C14) in the cytosol. isotetradecanoyl-phosphatidylserine decarboxylase (EC 4.1.1.65), encoded by 360105.10.peg.672.
- Glycerol 3-phosphate + H+ + fa3coa,Iso-C15:0 CoA Isopentadecanoyl-CoA → 1-isopentadecanoyl-sn-glycerol 3-phosphate (13-methyl-tetradecanoyl, iso-C15) + CoA in the cytosol. isopentadecanoyl-glycerol-3-phosphate O-acyltransferase (EC 2.3.1.15), encoded by 360105.10.peg.1641 and 360105.10.peg.1636.
- 1-isopentadecanoyl-sn-glycerol 3-phosphate (13-methyl-tetradecanoyl, iso-C15) + fa3coa,Iso-C15:0 CoA Isopentadecanoyl-CoA → CoA + H+ + 1,2-diisopentadecanoyl-sn-glycerol 3-phosphate (13-methyl-tetradecanoyl, iso-C15) in the cytosol. isopentadecanoyl-1-acylglycerol-3-phosphate O-acyltransferase (EC 2.3.1.51), encoded by 360105.10.peg.471 or 360105.10.peg.1067.
- CTP + H+ + 1,2-diisopentadecanoyl-sn-glycerol 3-phosphate (13-methyl-tetradecanoyl, iso-C15) → CDP-1,2-diisopentadecanoylglycerol (13-methyl-tetradecanoyl, iso-C15) + Diphosphate in the cytosol. isopentadecanoyl-phosphatidate cytidylyltransferase (EC 2.7.7.41), encoded by 360105.10.peg.1799 or 360105.10.peg.472.
- CDP-1,2-diisopentadecanoylglycerol (13-methyl-tetradecanoyl, iso-C15) + Glycerol 3-phosphate → CMP + H+ + Phosphatidylglycerophosphate (13-methyltetradecanoyl, iso-C15) in the cytosol. isopentadecanoyl-CDPdiacylglycerolsn-glycerol-3-phosphate 3-phosphatidyltransferase (EC 2.7.8.5), encoded by 360105.10.peg.953 or 360105.10.peg.470.
- H2O + Phosphatidylglycerophosphate (13-methyltetradecanoyl, iso-C15) → Phosphatidylglycerol (13-methyltetradecanoyl, iso-C15) + phosphate in the cytosol. isopentadecanoyl-Phosphatidylglycerophosphate phosphohydrolase (EC 3.1.3.27), encoded by 360105.10.peg.1408.
- CDP-1,2-diisopentadecanoylglycerol (13-methyl-tetradecanoyl, iso-C15) + L-serine → CMP + H+ + Phosphatidylserine (13-methyl-tetradecanoyl, iso-C15) in the cytosol. isopentadecanoyl-CDPdiacylglycerol-serine O-phosphatidyltransferase (EC 2.7.8.8), encoded by 360105.10.peg.453.
- H+ + Phosphatidylserine (13-methyl-tetradecanoyl, iso-C15) → CO2 + Phosphatidylethanolamine (13-methyl-tetradecanoyl, iso-C15) in the cytosol. isopentadecanoyl-phosphatidylserine decarboxylase (EC 4.1.1.65), encoded by 360105.10.peg.672.
- Glycerol 3-phosphate + H+ + fa6coa,Iso-C16:0 CoA Isohexadecanoyl-CoA → 1-isohexadecanoyl-sn-glycerol 3-phosphate (14-methyl-pentadecanoyl, iso-C16) + CoA in the cytosol. isohexadecanoyl-glycerol-3-phosphate O-acyltransferase (EC 2.3.1.15), encoded by 360105.10.peg.1641 and 360105.10.peg.1636.
- 1-isohexadecanoyl-sn-glycerol 3-phosphate (14-methyl-pentadecanoyl, iso-C16) + fa6coa,Iso-C16:0 CoA Isohexadecanoyl-CoA → CoA + H+ + 1,2-diisohexadecanoyl-sn-glycerol 3-phosphate (14-methyl-pentadecanoyl, iso-C16) in the cytosol. isohexadecanoyl-1-acylglycerol-3-phosphate O-acyltransferase (EC 2.3.1.51), encoded by 360105.10.peg.471 or 360105.10.peg.1067.
- CTP + H+ + 1,2-diisohexadecanoyl-sn-glycerol 3-phosphate (14-methyl-pentadecanoyl, iso-C16) → CDP-1,2-diisohexadecanoylglycerol (14-methyl-pentadecanoyl, iso-C16) + Diphosphate in the cytosol. isohexadecanoyl-phosphatidate cytidylyltransferase (EC 2.7.7.41), encoded by 360105.10.peg.1799 or 360105.10.peg.472.
- CDP-1,2-diisohexadecanoylglycerol (14-methyl-pentadecanoyl, iso-C16) + Glycerol 3-phosphate → CMP + H+ + Phosphatidylglycerophosphate (14-methylpentadecanoyl, iso-C16) in the cytosol. isohexadecanoyl-CDPdiacylglycerolsn-glycerol-3-phosphate 3-phosphatidyltransferase (EC 2.7.8.5), encoded by 360105.10.peg.953 or 360105.10.peg.470.
- H2O + Phosphatidylglycerophosphate (14-methylpentadecanoyl, iso-C16) → Phosphatidylglycerol (14-methylpentadecanoyl, iso-C16) + phosphate in the cytosol. isohexadecanoyl-Phosphatidylglycerophosphate phosphohydrolase (EC 3.1.3.27), encoded by 360105.10.peg.1408.
- CDP-1,2-diisohexadecanoylglycerol (14-methyl-pentadecanoyl, iso-C16) + L-serine → CMP + H+ + Phosphatidylserine (14-methyl-pentadecanoyl, iso-C16) in the cytosol. isohexadecanoyl-CDPdiacylglycerol-serine O-phosphatidyltransferase (EC 2.7.8.8), encoded by 360105.10.peg.453.
- H+ + Phosphatidylserine (14-methyl-pentadecanoyl, iso-C16) → CO2 + Phosphatidylethanolamine (14-methyl-pentadecanoyl, iso-C16) in the cytosol. isohexadecanoyl-phosphatidylserine decarboxylase (EC 4.1.1.65), encoded by 360105.10.peg.672.
- Glycerol 3-phosphate + fa11coa, Iso-C17:0 CoA Isoheptadecanoyl-CoA → 1-isoheptadecanoyl-sn-glycerol 3-phosphate (15-methyl-hexadecanoyl, iso-C17) + CoA in the cytosol. isoheptadecanoyl-glycerol-3-phosphate O-acyltransferase (EC 2.3.1.15), encoded by 360105.10.peg.1641 and 360105.10.peg.1636.
- 1-isoheptadecanoyl-sn-glycerol 3-phosphate (15-methyl-hexadecanoyl, iso-C17) + fa11coa, Iso-C17:0 CoA Isoheptadecanoyl-CoA → CoA + 1,2-diisoheptadecanoyl-sn-glycerol 3-phosphate (15-methyl-hexadecanoyl, iso-C17) in the cytosol. isoheptadecanoyl-1-acylglycerol-3-phosphate O-acyltransferase (EC 2.3.1.51), encoded by 360105.10.peg.471 or 360105.10.peg.1067.
- CTP + H+ + 1,2-diisoheptadecanoyl-sn-glycerol 3-phosphate (15-methyl-hexadecanoyl, iso-C17) → CDP-1,2-diisoheptadecanoylglycerol (15-methyl-hexadecanoyl, iso-C17) + Diphosphate in the cytosol. isoheptadecanoyl-phosphatidate cytidylyltransferase (EC 2.7.7.41), encoded by 360105.10.peg.1799 or 360105.10.peg.472.
- CDP-1,2-diisoheptadecanoylglycerol (15-methyl-hexadecanoyl, iso-C17) + Glycerol 3-phosphate → CMP + H+ + Phosphatidylglycerophosphate (15-methyl-hexadecanoyl, iso-C17) in the cytosol. isoheptadecanoyl-CDPdiacylglycerolsn-glycerol-3-phosphate 3-phosphatidyltransferase (EC 2.7.8.5), encoded by 360105.10.peg.953 or 360105.10.peg.470.
- H2O + Phosphatidylglycerophosphate (15-methyl-hexadecanoyl, iso-C17) → Phosphatidylglycerol (15-methyl-hexadecanoyl, iso-C17) + phosphate in the cytosol. isoheptadecanoyl-Phosphatidylglycerophosphate phosphohydrolase (EC 3.1.3.27), encoded by 360105.10.peg.1408.
- CDP-1,2-diisoheptadecanoylglycerol (15-methyl-hexadecanoyl, iso-C17) + L-serine → CMP + H+ + Phosphatidylserine (15-methyl-hexadecanoyl, iso-C17) in the cytosol. isoheptadecanoyl-CDPdiacylglycerol-serine O-phosphatidyltransferase (EC 2.7.8.8), encoded by 360105.10.peg.453.
- H+ + Phosphatidylserine (15-methyl-hexadecanoyl, iso-C17) → CO2 + Phosphatidylethanolamine (15-methyl-hexadecanoyl, iso-C17) in the cytosol. isoheptadecanoyl-phosphatidylserine decarboxylase (EC 4.1.1.65), encoded by 360105.10.peg.672.
- Glycerol 3-phosphate + NAD+ ⇌ Dihydroxyacetone phosphate + H+ + NADH in the cytosol. Glycerol-3-Phosphate Dehydrogenase (NAD) (EC 1.1.1.94), encoded by 360105.10.peg.1130.
- Glycerol 3-phosphate + NADP+ → Dihydroxyacetone phosphate + H+ + NADPH in the cytosol. glycerol-3-phosphate dehydrogenase (NADP) (EC 1.1.1.94), encoded by 360105.10.peg.1130.
- H2O + Phosphatidylglycerol (dioctadecanoyl, n-C18:0) → 2-Acyl-sn-glycero-3-phosphoglycerol (n-C18:0) + H+ + octadecanoate (n-C18:0) in the cytosol. Phospholipase A1 (phosphatidylglycerol, n-C18:0) (EC 3.1.1.32), encoded by 360105.10.peg.1814.
- H2O + Phosphatidylglycerol (dioctadecanoyl, n-C18:0) → 1-Acyl-sn-glycero-3-phosphoglycerol (n-C18:0) + H+ + octadecanoate (n-C18:0) in the cytosol. Phospholipase A2 (phosphatidylglycerol, n-C18:0) (EC 3.1.1.4), encoded by 360105.10.peg.1814.
- CDP-1,2-dioctadecanoylglycerol + L-serine → CMP + H+ + phosphatidylserine (dioctadecanoyl, n-C18:0) in the cytosol. Phosphatidylserine syntase (n-C18:0) (EC 2.7.8.8), encoded by 360105.10.peg.453.
- H+ + phosphatidylserine (dioctadecanoyl, n-C18:0) → CO2 + phosphatidylethanolamine (dioctadecanoyl, n-C18:0) in the cytosol. Phosphatidylserine decarboxylase (n-C18:0) (EC 4.1.1.65), encoded by 360105.10.peg.672.
- 1,2-Diacyl-sn-glycerol (didodecanoyl, n-C12:0) + ATP → ADP + H+ + 1,2-didodecanoyl-sn-glycerol 3-phosphate in the cytosol. diacylglycerol kinase (n-C12:0) (EC 2.7.1.107), encoded by 360105.10.peg.113.
- 1,2-Diacyl-sn-glycerol (ditetradecanoyl, n-C14:0) + ATP → ADP + H+ + 1,2-ditetradecanoyl-sn-glycerol 3-phosphate in the cytosol. diacylglycerol kinase (n-C14:0) (EC 2.7.1.107), encoded by 360105.10.peg.113.
- 1,2-Diacyl-sn-glycerol (ditetradec-7-enoyl, n-C14:1) + ATP → ADP + H+ + 1,2-ditetradec-7-enoyl-sn-glycerol 3-phosphate in the cytosol. diacylglycerol kinase (n-C14:1) (EC 2.7.1.107), encoded by 360105.10.peg.113.
- 1,2-Diacyl-sn-glycerol (dihexadecanoyl, n-C16:0) + ATP → ADP + H+ + 1,2-dihexadecanoyl-sn-glycerol 3-phosphate in the cytosol. diacylglycerol kinase (n-C16:0) (EC 2.7.1.107), encoded by 360105.10.peg.113.
- 1,2-Diacyl-sn-glycerol (dihexadec-9-enoyl, n-C16:1) + ATP → ADP + H+ + 1,2-dihexadec-9-enoyl-sn-glycerol 3-phosphate in the cytosol. diacylglycerol kinase (n-C16:1) (EC 2.7.1.107), encoded by 360105.10.peg.113.
- 1,2-Diacyl-sn-glycerol (dioctadecanoyl, n-C18:0) + ATP → ADP + H+ + 1,2-dioctadecanoyl-sn-glycerol 3-phosphate in the cytosol. diacylglycerol kinase (n-C18:0) (EC 2.7.1.107), encoded by 360105.10.peg.113.
- 1,2-Diacyl-sn-glycerol (dioctadec-11-enoyl, n-C18:1) + ATP → ADP + H+ + 1,2-dioctadec-11-enoyl-sn-glycerol 3-phosphate in the cytosol. diacylglycerol kinase (n-C18:1) (EC 2.7.1.107), encoded by 360105.10.peg.113.
- 1,2-Dianteisoheptadecanoyl-sn-glycerol + ATP → ADP + H+ + 1,2-dianteisoheptadecanoyl-sn-glycerol 3-phosphate (14-methyl-hexadecanoyl, anteiso-C17) in the cytosol. anteisoheptadecanoyl-Diacylglycerol kinase (EC 2.7.1.107), encoded by 360105.10.peg.113.
- 1,2-Dianteisopentadecanoyl-sn-glycerol + ATP → ADP + H+ + 1,2-dianteisopentadecanoyl-sn-glycerol 3-phosphate (12-methyl-tetradecanoyl, anteiso-C15) in the cytosol. anteisopentadecanoyl-Diacylglycerol kinase (EC 2.7.1.107), encoded by 360105.10.peg.113.
- 1,2-Diisoheptadecanoyl-sn-glycerol + ATP → ADP + H+ + 1,2-diisoheptadecanoyl-sn-glycerol 3-phosphate (15-methyl-hexadecanoyl, iso-C17) in the cytosol. isoheptadecanoyl-Diacylglycerol kinase (EC 2.7.1.107), encoded by 360105.10.peg.113.
- 1,2-Diisohexadecanoyl-sn-glycerol + ATP → ADP + H+ + 1,2-diisohexadecanoyl-sn-glycerol 3-phosphate (14-methyl-pentadecanoyl, iso-C16) in the cytosol. isohexadecanoyl-Diacylglycerol kinase (EC 2.7.1.107), encoded by 360105.10.peg.113.
- 1,2-Diisopentadecanoyl-sn-glycerol + ATP → ADP + H+ + 1,2-diisopentadecanoyl-sn-glycerol 3-phosphate (13-methyl-tetradecanoyl, iso-C15) in the cytosol. isopentadecanoyl-Diacylglycerol kinase (EC 2.7.1.107), encoded by 360105.10.peg.113.
- 1,2-Diisotetradecanoyl-sn-glycerol + ATP → ADP + H+ + 1,2-diisotetradecanoyl-sn-glycerol 3-phosphate (12-methyl-tridecanoyl, iso-C14) in the cytosol. isotetradecanoyl-Diacylglycerol kinase (EC 2.7.1.107), encoded by 360105.10.peg.113.